Pathway: Amino sugar and nucleotide sugar metabolism - Pseudomonas syringae pv. tagetis
KEGG pathway psyi00520
Organism: Pseudomonas syringae pv. tagetis (Prokaryotes > Bacteria > other Gammaproteobacteria > Pseudomonas)
The steps and any description are KEGG's general ones. This genome's genes are matched to them by orthology.
Class: Metabolism > Glycan biosynthesis and metabolism

[UDP-MurNAc biosynthesis, Fru-6P => UDP-MurNAc (module M00995, complete in this genome)]
(1) D-Fructose 6-phosphate => D-Glucosamine 6-phosphate. L-Glutamine + D-Fructose 6-phosphate <=> L-Glutamate + D-Glucosamine 6-phosphate (R00768, EC 2.6.1.16). Catalysed by glutamine---fructose-6-phosphate transaminase (isomerizing): glmS (MME58_26305).
(2) D-Glucosamine 6-phosphate <=> alpha-D-Glucosamine 1-phosphate. alpha-D-Glucosamine 1-phosphate <=> D-Glucosamine 6-phosphate (R02060, EC 5.4.2.10). Catalysed by phosphoglucosamine mutase: glmM (MME58_21395).
(3) alpha-D-Glucosamine 1-phosphate => N-Acetyl-alpha-D-glucosamine 1-phosphate. Acetyl-CoA + alpha-D-Glucosamine 1-phosphate <=> CoA + N-Acetyl-alpha-D-glucosamine 1-phosphate (R05332, EC 2.3.1.157). Catalysed by bifunctional UDP-N-acetylglucosamine pyrophosphorylase / glucosamine-1-phosphate N-acetyltransferase: glmU (MME58_26315).
(4) N-Acetyl-alpha-D-glucosamine 1-phosphate => UDP-N-acetyl-alpha-D-glucosamine. UTP + N-Acetyl-alpha-D-glucosamine 1-phosphate <=> Diphosphate + UDP-N-acetyl-alpha-D-glucosamine (R00416, EC 2.7.7.23). Catalysed by bifunctional UDP-N-acetylglucosamine pyrophosphorylase / glucosamine-1-phosphate N-acetyltransferase: glmU.
(5) UDP-N-acetyl-alpha-D-glucosamine => UDP-N-acetyl-3-(1-carboxyvinyl)-D-glucosamine. Phosphoenolpyruvate + UDP-N-acetyl-alpha-D-glucosamine <=> UDP-N-acetyl-3-(1-carboxyvinyl)-D-glucosamine + Orthophosphate (R00660, EC 2.5.1.7). Catalysed by UDP-N-acetylglucosamine 1-carboxyvinyltransferase: murA (MME58_21125).
(6) UDP-N-acetyl-3-(1-carboxyvinyl)-D-glucosamine => UDP-N-acetylmuramate. UDP-N-acetylmuramate + NAD+ <=> UDP-N-acetyl-3-(1-carboxyvinyl)-D-glucosamine + NADH + H+ (R03191, EC 1.3.1.98). Catalysed by UDP-N-acetylmuramate dehydrogenase: murB (MME58_07965). Alternatively: UDP-N-acetylmuramate + NADP+ <=> UDP-N-acetyl-3-(1-carboxyvinyl)-D-glucosamine + NADPH + H+ (R03192, EC 1.3.1.98). Catalysed by UDP-N-acetylmuramate dehydrogenase: murB.

[UDP-MurNAc biosynthesis, anhMurNAc => UDP-MurNAc (module M00996, complete in this genome)]
(1) 1,6-Anhydro-N-acetyl-beta-muramate => N-Acetylmuramic acid 6-phosphate. ATP + 1,6-Anhydro-N-acetyl-beta-muramate + H2O <=> ADP + N-Acetylmuramic acid 6-phosphate (R12755, EC 2.7.1.170). Catalysed by anhydro-N-acetylmuramic acid kinase: MME58_23355.
(2) N-Acetylmuramic acid 6-phosphate => N-Acetylmuramate. N-Acetylmuramic acid 6-phosphate + H2O <=> N-Acetylmuramate + Orthophosphate (R11785, EC 3.1.3.105). Catalysed by N-acetyl-D-muramate 6-phosphate phosphatase: mupP (MME58_18780).
(3) N-Acetylmuramate => N-Acetylmuramic acid alpha-1-phosphate. N-Acetylmuramate + ATP <=> N-Acetylmuramic acid alpha-1-phosphate + ADP (R11024, EC 2.7.1.221). Catalysed by N-acetylmuramate 1-kinase: MME58_23615.
(4) N-Acetylmuramic acid alpha-1-phosphate => UDP-N-acetylmuramate. N-Acetylmuramic acid alpha-1-phosphate + UTP <=> UDP-N-acetylmuramate + Diphosphate (R11025, EC 2.7.7.99). Catalysed by N-acetyl-alpha-D-muramate 1-phosphate uridylyltransferase: MME58_23610.

[UDP-Glc biosynthesis, Glc => UDP-Glc (module M00549, complete in this genome)]
(1) alpha-D-Glucose => alpha-D-Glucose 6-phosphate. ATP + alpha-D-Glucose <=> ADP + alpha-D-Glucose 6-phosphate (R01786, EC 2.7.1.2). Catalysed by glucokinase: MME58_05510.
(2) alpha-D-Glucose 6-phosphate <=> D-Glucose 1-phosphate. D-Glucose 1-phosphate <=> alpha-D-Glucose 6-phosphate (R00959, EC 5.4.2.2). Catalysed by phosphoglucomutase: pgm (MME58_14875); phosphomannomutase / phosphoglucomutase: MME58_00750.
(3) D-Glucose 1-phosphate <=> UDP-glucose. UTP + D-Glucose 1-phosphate <=> Diphosphate + UDP-glucose (R00289, EC 2.7.7.9). Catalysed by UTP--glucose-1-phosphate uridylyltransferase: galU (MME58_15185).

[GDP-Man biosynthesis, Fru-6P => GDP-Man (module M01000, complete in this genome)]
(1) D-Fructose 6-phosphate <=> D-Mannose 6-phosphate. D-Mannose 6-phosphate <=> D-Fructose 6-phosphate (R00772, EC 5.3.1.8). Catalysed by mannose-1-phosphate guanylyltransferase / mannose-6-phosphate isomerase: MME58_05220, MME58_16920.
(2) D-Mannose 6-phosphate <=> D-Mannose 1-phosphate (R01818, EC 5.4.2.8). Catalysed by phosphomannomutase / phosphoglucomutase: MME58_00750.
(3) D-Mannose 1-phosphate <=> GDP-mannose. GTP + D-Mannose 1-phosphate <=> Diphosphate + GDP-mannose (R00885, EC 2.7.7.13). Catalysed by mannose-1-phosphate guanylyltransferase: MME58_04640; mannose-1-phosphate guanylyltransferase / mannose-6-phosphate isomerase: MME58_05220, MME58_16920.

[UDP-Galf biosynthesis, UDP-Glc => UDP-Galf (module M01004, complete in this genome)]
(1) UDP-glucose <=> UDP-alpha-D-galactose (R00291, EC 5.1.3.2). Catalysed by UDP-glucose 4-epimerase: galE (MME58_14070), MME58_22965.
(2) UDP-alpha-D-galactose <=> UDP-alpha-D-galactofuranose (R00505, EC 5.4.99.9). Catalysed by UDP-galactopyranose mutase: glf (MME58_14060).

[Further reactions]
* UDP-glucose => UDP-glucuronate. UDP-glucose + H2O + 2 NAD+ <=> UDP-glucuronate + 2 NADH + 2 H+ (R00286, EC 1.1.1.22). Catalysed by UDPglucose 6-dehydrogenase: MME58_04580, MME58_14025.
* UDP-N-acetyl-alpha-D-glucosamine <=> UDP-N-acetyl-D-mannosamine (R00420, EC 5.1.3.14). Catalysed by UDP-N-acetylglucosamine 2-epimerase (non-hydrolysing): wecB (MME58_05100).
* N-Acetyl-D-glucosamine => N-Acetyl-alpha-D-glucosamine 1-phosphate. N-Acetyl-D-glucosamine + ATP <=> N-Acetyl-alpha-D-glucosamine 1-phosphate + ADP (R08968, EC 2.7.1.162, 2.7.1.-). Catalysed by N-acetylmuramate 1-kinase: MME58_23615.
* Chitobiose => N-Acetyl-D-glucosamine. Chitobiose + H2O <=> 2 N-Acetyl-D-glucosamine (R00022, EC 3.2.1.52). Catalysed by beta-N-acetylhexosaminidase: nagZ (MME58_16820).
* alpha-D-Glucose 6-phosphate <=> beta-D-Fructose 6-phosphate (R02740, EC 5.3.1.9). Catalysed by glucose-6-phosphate isomerase: pgi (MME58_03930).
* alpha-D-Glucose 6-phosphate <=> D-Fructose 6-phosphate (R13199, EC 5.3.1.9). Catalysed by glucose-6-phosphate isomerase: pgi.
* D-Glucose 1-phosphate <=> CDP-glucose. CTP + D-Glucose 1-phosphate <=> Diphosphate + CDP-glucose (R00956, EC 2.7.7.33). Catalysed by glucose-1-phosphate cytidylyltransferase: rfbF (MME58_04535).
* UDP-L-arabinose <=> UDP-L-arabinofuranose (R09009, EC 5.4.99.9). Catalysed by UDP-galactopyranose mutase: glf.
* GDP-mannose => GDP-D-mannuronate. GDP-mannose + H2O + 2 NAD+ <=> GDP-D-mannuronate + 2 NADH + 2 H+ (R00880, EC 1.1.1.132). Catalysed by GDP-mannose 6-dehydrogenase: MME58_05275.
* D-Fructose => D-Fructose 6-phosphate. ATP + D-Fructose <=> ADP + D-Fructose 6-phosphate (R00760, EC 2.7.1.4). Catalysed by fructokinase: MME58_12870.

[Other genes on the map]
* arnA (MME58_14000): bifunctional UDP-4-amino-4-deoxy-L-arabinose formyltransferase/UDP-glucuronic acid oxidase ArnA [K10011; EC 2.1.2.13, 1.1.1.305]
* arnB (MME58_13990): UDP-4-amino-4-deoxy-L-arabinose aminotransferase [K07806; EC 2.6.1.87]
* arnC (MME58_13995): undecaprenyl-phosphate 4-deoxy-4-formamido-L-arabinose transferase [K10012; EC 2.4.2.53]
* arnD (MME58_14005): 4-deoxy-4-formamido-L-arabinose-phosphoundecaprenol deformylase [K13014; EC 3.5.1.-]
* gmd (MME58_04495): GDP-mannose 4,6-dehydratase [K01711; EC 4.2.1.47]
* MME58_04490: GDP-mannose 4,6-dehydratase [K22252; EC 1.1.1.135]
* rfbG (MME58_04520): CDP-glucose 4,6-dehydratase [K01709; EC 4.2.1.45]
* MME58_01160: CDP-6-deoxy-delta-3,4-glucoseen reductase [K00523; EC 1.17.1.1]

[Modules complete in this genome]
* UDP-Glc biosynthesis, Glc => UDP-Glc (M00549)
* UDP-GlcNAc biosynthesis, prokaryotes, Fru-6P => UDP-GlcNAc (M00909)
* UDP-MurNAc biosynthesis, Fru-6P => UDP-MurNAc (M00995)
* UDP-MurNAc biosynthesis, anhMurNAc => UDP-MurNAc (M00996)
* UDP-Galf biosynthesis, UDP-Glc => UDP-Galf (M01004)
* GDP-Man biosynthesis, Fru-6P => GDP-Man (M01000)
